Exchange/demand reactions in Homo sapiens (part 3 of 3)
Subsystem of model (SysBioChalmers/EnzymeConstrained_humanModels), a genome-scale metabolic model of Homo sapiens. It holds 835 reactions and 11 genes.

580. Sink for Deoxycholate (sink_dchac[c])
   3alpha,12alpha-dihydroxy-5beta-cholanate [cytosol] -> 3alpha,12alpha-dihydroxy-5beta-cholanate [boundary] Closed in the default model.

581. Sink for Cholestane-3, 7, 12, 24, 25-Pentol (sink_CE1273[c])
   5beta-cholestane-3alpha,7alpha,12alpha,24s,25-pentol [cytosol] -> 5beta-cholestane-3alpha,7alpha,12alpha,24s,25-pentol [boundary] Closed in the default model.

582. Exchange of 2-Oxobutanoate (EX_2obut[e])
   2-oxobutyrate [extracellular] <-> 2-oxobutyrate [boundary]

583. Exchange of Ppi (EX_ppi[e])
   PPi [extracellular] <-> PPi [boundary]

584. Exchange of Ammonia (EX_nh4[e])
   NH4+ [extracellular] <-> NH4+ [boundary]

585. Exchange of 1, 4-Butanediammonium (EX_ptrc[e])
   putrescine [extracellular] <-> putrescine [boundary]

586. Exchange of Spermidine (EX_spmd[e])
   spermidine [extracellular] <-> spermidine [boundary]

587. Exchange of Phenylpyruvate (EX_phpyr[e])
   phenylpyruvate [extracellular] <-> phenylpyruvate [boundary]

588. Exchange of Tyramine (EX_tym[e])
   tyramine [extracellular] <-> tyramine [boundary]

589. 2-Hydroxyphenylacetate (EX_2hyoxplac[e])
   2-hydroxyphenylacetate [extracellular] <-> 2-hydroxyphenylacetate [boundary]

590. Exchange of Androst-4-Ene-3, 17-Dione (EX_andrstndn[e])
   4-androstene-3,17-dione [extracellular] <-> 4-androstene-3,17-dione [boundary]

591. Exchange of 16Alpha-Hydroxydehydroepiandrosterone (EX_eandrstrn[e])
   16alpha-hydroxydehydroepiandrosterone [extracellular] <-> 16alpha-hydroxydehydroepiandrosterone [boundary]

592. Exchange of 5Alpha-Androstane-3, 17-Dione (EX_andrstandn[e])
   5alpha-androstane-3,17-dione [extracellular] <-> 5alpha-androstane-3,17-dione [boundary]

593. Exchange of 5Alpha-Androstane-3Alpha, 17Beta-Diol (EX_CE2209[e])
   5alpha-androstane-3alpha,17beta-diol [extracellular] <-> 5alpha-androstane-3alpha,17beta-diol [boundary]

594. Exchange of 2-Hydroxyestradiol-17Beta (EX_C05301[e])
   2-hydroxyestradiol-17beta [extracellular] <-> 2-hydroxyestradiol-17beta [boundary]

595. Exchange of 2-Methoxyestrone (EX_C05299[e])
   2-methoxyestrone [extracellular] <-> 2-methoxyestrone [boundary]

596. Exchange of 2-Methoxyestradiol-17Beta (EX_C05302[e])
   2-methoxyestradiol-17beta [extracellular] <-> 2-methoxyestradiol-17beta [boundary]

597. Exchange of 21-Hydroxyallopregnanolone (EX_CE5072[e])
   21-hydroxyallopregnanolone [extracellular] <-> 21-hydroxyallopregnanolone [boundary]

598. Exchange of 11-Deoxycortisol (EX_11docrtsl[e])
   11-deoxycortisol [extracellular] <-> 11-deoxycortisol [boundary]

599. Exchange of 11-Deoxycorticosterone (EX_11docrtstrn[e])
   11-deoxycorticosterone [extracellular] <-> 11-deoxycorticosterone [boundary]

600. Exchange of Pregnenolone (EX_prgnlone[e])
   pregnenolone [extracellular] <-> pregnenolone [boundary]

601. Exchange of Allopregnanolone (EX_CE2211[e])
   allopregnanolone [extracellular] <-> allopregnanolone [boundary]

602. Exchange of 17Alpha-Hydroxyprogesterone (EX_17ahprgstrn[e])
   17alpha-hydroxyprogesterone [extracellular] <-> 17alpha-hydroxyprogesterone [boundary]

603. Exchange of 17Alpha-Hydroxypregnenolone (EX_17ahprgnlone[e])
   17alpha-hydroxypregnenolone [extracellular] <-> 17alpha-hydroxypregnenolone [boundary]

604. Exchange of 5Alpha-Pregnane-3, 20-Dione (EX_C03681[e])
   5alpha-pregnane-3,20-dione [extracellular] <-> 5alpha-pregnane-3,20-dione [boundary]

605. Exchange of Pregnenolone Sulfate (EX_prgnlones[e])
   pregnenolone sulfate [extracellular] <-> pregnenolone sulfate [boundary]

606. Exchange of 17Alpha-Hydroxypregnenolone Sulfate (EX_CE1352[e])
   17alpha-hydroxypregnenolone sulfate [extracellular] <-> 17alpha-hydroxypregnenolone sulfate [boundary]

607. Exchange of 18R-Hydroxy-5Z,8Z,11Z,14Z,16E-Eicosapentaenoic Acid (EX_CE7090[e])
   (18R)-HEPE [extracellular] <-> (18R)-HEPE [boundary]

608. Exchange of (+-)-5-Hydroxy-6E,8Z,11Z,14Z,17Z-Eicosapentaenoic Acid (EX_CE7085[e])
   5(S)-HEPE [extracellular] <-> 5(S)-HEPE [boundary]

609. Exchange of 5,15-Dihydroxyeicosatetraenoic Acid (EX_CE7096[e])
   5,15-DiHETE [extracellular] <-> 5,15-DiHETE [boundary]

610. Exchange of 15-Deoxy-Prostaglandin J2 (EX_CE4877[e])
   15-deoxy-prostaglandin J2 [extracellular] <-> 15-deoxy-prostaglandin J2 [boundary]

611. Exchange of 11-Dehydrothromboxane B2 (EX_CE1447[e])
   11-dehydro-thromboxane B2 [extracellular] <-> 11-dehydro-thromboxane B2 [boundary]

612. Exchange of N(8)-Acetylspermidine (EX_n8aspmd[e])
   N8-acetylspermidine [extracellular] <-> N8-acetylspermidine [boundary]

613. Exchange of Tryptamine (EX_trypta[e])
   tryptamine [extracellular] <-> tryptamine [boundary]

614. Exchange of N-Methylsalsolinol (EX_CE4890[e])
   N-methylsalsolinol [extracellular] <-> N-methylsalsolinol [boundary]

615. Exchange of N(Tele)-Methylhistaminium (EX_mhista[e])
   N-methylhistamine [extracellular] <-> N-methylhistamine [boundary]

616. Exchange of Trimethylenediaminium (EX_13dampp[e])
   1,3-diaminopropane [extracellular] <-> 1,3-diaminopropane [boundary]

617. Exchange of Sphingosine (EX_sphings[e])
   sphingosine [extracellular] <-> sphingosine [boundary]

618. Exchange of Trans-Hexadec-2-Enoyl Carnitine (EX_hdd2crn[e])
   hexadecenoylcarnitine(9) [extracellular] <-> hexadecenoylcarnitine(9) [boundary]

619. Exchange of 5-Hydroxytryptophol (EX_CE1918[e])
   5-hydroxytryptophol [extracellular] <-> 5-hydroxytryptophol [boundary]

620. Exchange of 5,10-Methylenetetrahydrofolate (EX_mlthf[e])
   5,10-methylene-THF [extracellular] <-> 5,10-methylene-THF [boundary]

621. Exchange of Protoporphyrin (EX_ppp9[e])
   protoporphyrin [extracellular] <-> protoporphyrin [boundary]

622. Exchange of Quinonoid Dihydrobiopterin (EX_CE2705[e])
   quinonoid dihydrobiopterin [extracellular] <-> quinonoid dihydrobiopterin [boundary]

623. Exchange of Selenomethionine (EX_selmeth[e])
   selenomethionine [extracellular] <-> selenomethionine [boundary]

624. Exchange of N(1)-Acetylspermidine (EX_N1aspmd[e])
   N1-acetylspermidine [extracellular] <-> N1-acetylspermidine [boundary]

625. Exchange of Calcitriol (EX_1a25dhvitd3[e])
   calcitriol [extracellular] <-> calcitriol [boundary]

626. Exchange of Cocaine (EX_coke[e])
   cocaine [extracellular] <-> cocaine [boundary]

627. Exchange of Dopamine 4-O-Glucuronide (EX_dopa4glcur[e])
   Dopamine-4-O-Glucuronide [extracellular] <-> Dopamine-4-O-Glucuronide [boundary]

628. Exchange of Dopamine 3-O-Glucuronide (EX_dopa3glcur[e])
   Dopamine-3-O-Glucuronide [extracellular] <-> Dopamine-3-O-Glucuronide [boundary]

629. Exchange of 5-S-Glutathionyl-Dopamine (EX_CE5025[e])
   5-S-glutathionyl-dopamine [extracellular] <-> 5-S-glutathionyl-dopamine [boundary]

630. Exchange/Demand Reaction (EX_gd3_hs[e])
   GD3 [extracellular] <-> GD3 [boundary]

631. Exchange/Demand Reaction (EX_gluside_hs[e])
   glucosylceramide pool [extracellular] <-> glucosylceramide pool [boundary]

632. Exchange/Demand Reaction (EX_gm3_hs[e])
   GM3 [extracellular] <-> GM3 [boundary]

633. Exchange of Gd2 (EX_gd2_hs[e])
   GD2 [extracellular] <-> GD2 [boundary]

634. Exchange of Gd1A (EX_gd1a_hs[e])
   GD1a [extracellular] <-> GD1a [boundary]

635. Sink for 3, 4-Dihydroxyphenylacetaldehyde (sink_34dhpac[c])
   3,4-dihydroxyphenylacetaldehyde [cytosol] -> 3,4-dihydroxyphenylacetaldehyde [boundary] Closed in the default model.

636. Demand for  Nitrite (DM_no2[c])
   nitrite [cytosol] -> nitrite [boundary] Closed in the default model.

637. Demand for  Gd3,  Lysosomal (DM_gd3_hs[l])
   GD3 [lysosome] -> GD3 [boundary] Closed in the default model.

638. Demand for  Gd3,  Golgi (DM_gd3_hs[g])
   GD3 [Golgi apparatus] -> GD3 [boundary] Closed in the default model.

639. Demand for  Phosphocreatine,  Cytosolic (DM_pcreat[c])
   creatine-phosphate [cytosol] -> creatine-phosphate [boundary] Closed in the default model.

640. Demand for  Sodium,  Peroxisomal (DM_na1[x])
   Na+ [peroxisome] -> Na+ [boundary] Closed in the default model.

641. Demand for  Sodium,  Cytosolic (DM_na1[c])
   Na+ [cytosol] -> Na+ [boundary] Closed in the default model.

642. Sink_Ser_Gly_Ala_X_Gly, Endoplasmic Reticulum (sink_Ser_Gly_Ala_X_Gly[r])
   [protein]-L-serine [endoplasmic reticulum] -> [protein]-L-serine [boundary] Closed in the default model.

643. Demand for  HMR biomass renal cancer (DM_HMR_biomass_renalcancer)
   biomass [cytosol] -> biomass [boundary] Closed in the default model.

644. HMR_10024
   biomass [extracellular] <-> biomass [boundary]

645. DM_12dhchol(c) (DM_12dhchol[c])
   12-Dehydrocholic acid; 12-Oxodeoxycholic acid; 12oxo-3alpha,7alpha-Dihydroxy-5beta-cholan-24-oic acid [cytosol] -> 12-Dehydrocholic acid; 12-Oxodeoxycholic acid; 12oxo-3alpha,7alpha-Dihydroxy-5beta-cholan-24-oic acid [boundary] Closed in the default model.

646. EX_12dhchol(e) (EX_12dhchol[e])
   12-Dehydrocholic acid; 12-Oxodeoxycholic acid; 12oxo-3alpha,7alpha-Dihydroxy-5beta-cholan-24-oic acid [extracellular] <-> 12-Dehydrocholic acid; 12-Oxodeoxycholic acid; 12oxo-3alpha,7alpha-Dihydroxy-5beta-cholan-24-oic acid [boundary]

647. DM_3dhcdchol(c) (DM_3dhcdchol[c])
   3-Dehydrochenodeoxychollyc acid; 7oxo-3alpha-hydroxy-5beta-cholan-24-oic acid [cytosol] -> 3-Dehydrochenodeoxychollyc acid; 7oxo-3alpha-hydroxy-5beta-cholan-24-oic acid [boundary] Closed in the default model.

648. EX_3dhcdchol(e) (EX_3dhcdchol[e])
   3-Dehydrochenodeoxychollyc acid; 7oxo-3alpha-hydroxy-5beta-cholan-24-oic acid [extracellular] <-> 3-Dehydrochenodeoxychollyc acid; 7oxo-3alpha-hydroxy-5beta-cholan-24-oic acid [boundary]

649. DM_3dhchol(c) (DM_3dhchol[c])
   3-Dehydrocholic acid; 3oxo-7alpha,12alpha-Dihydroxy-5beta-cholan-24-oic acid [cytosol] -> 3-Dehydrocholic acid; 3oxo-7alpha,12alpha-Dihydroxy-5beta-cholan-24-oic acid [boundary] Closed in the default model.

650. EX_3dhchol(e) (EX_3dhchol[e])
   3-Dehydrocholic acid; 3oxo-7alpha,12alpha-Dihydroxy-5beta-cholan-24-oic acid [extracellular] <-> 3-Dehydrocholic acid; 3oxo-7alpha,12alpha-Dihydroxy-5beta-cholan-24-oic acid [boundary]

651. DM_3dhdchol(c) (DM_3dhdchol[c])
   3-dehydro-Deoxycholate [cytosol] -> 3-dehydro-Deoxycholate [boundary] Closed in the default model.

652. EX_3dhdchol(e) (EX_3dhdchol[e])
   3-dehydro-Deoxycholate [extracellular] <-> 3-dehydro-Deoxycholate [boundary]

653. DM_3dhlchol(c) (DM_3dhlchol[c])
   3-dehydro-Lithocholate [cytosol] -> 3-dehydro-Lithocholate [boundary] Closed in the default model.

654. EX_3dhlchol(e) (EX_3dhlchol[e])
   3-dehydro-Lithocholate [extracellular] <-> 3-dehydro-Lithocholate [boundary]

655. DM_7dhcdchol(c) (DM_7dhcdchol[c])
   7-Dehydrochenodeoxycholic acid; 7oxo-3alpha-hydroxy-5beta-cholan-24-oic acid [cytosol] -> 7-Dehydrochenodeoxycholic acid; 7oxo-3alpha-hydroxy-5beta-cholan-24-oic acid [boundary] Closed in the default model.

656. EX_7dhcdchol(e) (EX_7dhcdchol[e])
   7-Dehydrochenodeoxycholic acid; 7oxo-3alpha-hydroxy-5beta-cholan-24-oic acid [extracellular] <-> 7-Dehydrochenodeoxycholic acid; 7oxo-3alpha-hydroxy-5beta-cholan-24-oic acid [boundary]

657. DM_7dhchol(c) (DM_7dhchol[c])
   7-Dehydrocholic acid; 7-Oxodeoxycholic acid; 7oxo-3alpha,12alpha-Dihydroxy-5beta-cholan-24-oic acid [cytosol] -> 7-Dehydrocholic acid; 7-Oxodeoxycholic acid; 7oxo-3alpha,12alpha-Dihydroxy-5beta-cholan-24-oic acid [boundary] Closed in the default model.

658. EX_7dhchol(e) (EX_7dhchol[e])
   7-Dehydrocholic acid; 7-Oxodeoxycholic acid; 7oxo-3alpha,12alpha-Dihydroxy-5beta-cholan-24-oic acid [extracellular] <-> 7-Dehydrocholic acid; 7-Oxodeoxycholic acid; 7oxo-3alpha,12alpha-Dihydroxy-5beta-cholan-24-oic acid [boundary]

659. DM_ca24g(c) (DM_ca24g[c])
   Cholic acid-24glucuronide, CA-24G [cytosol] -> Cholic acid-24glucuronide, CA-24G [boundary] Closed in the default model.

660. EX_ca24g(e) (EX_ca24g[e])
   Cholic acid-24glucuronide, CA-24G [extracellular] <-> Cholic acid-24glucuronide, CA-24G [boundary]

661. DM_ca3s(c) (DM_ca3s[c])
   Cholic acid 3-sulfate [cytosol] -> Cholic acid 3-sulfate [boundary] Closed in the default model.

662. EX_ca3s(e) (EX_ca3s[e])
   Cholic acid 3-sulfate [extracellular] <-> Cholic acid 3-sulfate [boundary]

663. DM_cdca24g(c) (DM_cdca24g[c])
   Chenodeoxycholic acid-24glucuronide, CDCA-24G [cytosol] -> Chenodeoxycholic acid-24glucuronide, CDCA-24G [boundary] Closed in the default model.

664. EX_cdca24g(e) (EX_cdca24g[e])
   Chenodeoxycholic acid-24glucuronide, CDCA-24G [extracellular] <-> Chenodeoxycholic acid-24glucuronide, CDCA-24G [boundary]

665. DM_cdca3g(c) (DM_cdca3g[c])
   Chenodeoxycholic acid-3glucuronide, CDCA-3G [cytosol] -> Chenodeoxycholic acid-3glucuronide, CDCA-3G [boundary] Closed in the default model.

666. EX_cdca3g(e) (EX_cdca3g[e])
   Chenodeoxycholic acid-3glucuronide, CDCA-3G [extracellular] <-> Chenodeoxycholic acid-3glucuronide, CDCA-3G [boundary]

667. DM_coprost(c) (DM_coprost[c])
   Coprostanol [cytosol] -> Coprostanol [boundary] Closed in the default model.

668. EX_coprost(e) (EX_coprost[e])
   Coprostanol [extracellular] <-> Coprostanol [boundary]

669. DM_dca24g(c) (DM_dca24g[c])
   Deoxycholic acid-24glucuronide, CDA-24G [cytosol] -> Deoxycholic acid-24glucuronide, CDA-24G [boundary] Closed in the default model.

670. EX_dca24g(e) (EX_dca24g[e])
   Deoxycholic acid-24glucuronide, CDA-24G [extracellular] <-> Deoxycholic acid-24glucuronide, CDA-24G [boundary]

671. DM_dca3g(c) (DM_dca3g[c])
   Deoxycholic acid-3glucuronide, CDA-3G [cytosol] -> Deoxycholic acid-3glucuronide, CDA-3G [boundary] Closed in the default model.

672. EX_dca3g(e) (EX_dca3g[e])
   Deoxycholic acid-3glucuronide, CDA-3G [extracellular] <-> Deoxycholic acid-3glucuronide, CDA-3G [boundary]

673. DM_dca3s(c) (DM_dca3s[c])
   Deoxycholic acid 3-sulfate [cytosol] -> Deoxycholic acid 3-sulfate [boundary] Closed in the default model.

674. EX_dca3s(e) (EX_dca3s[e])
   Deoxycholic acid 3-sulfate [extracellular] <-> Deoxycholic acid 3-sulfate [boundary]

675. DM_gca3s(c) (DM_gca3s[c])
   Glycocholic acid 3-sulfate [cytosol] -> Glycocholic acid 3-sulfate [boundary] Closed in the default model.

676. EX_gca3s(e) (EX_gca3s[e])
   Glycocholic acid 3-sulfate [extracellular] <-> Glycocholic acid 3-sulfate [boundary]

677. DM_gcdca3s(c) (DM_gcdca3s[c])
   Glycochenodeoxycholic acid 3-sulfate [cytosol] -> Glycochenodeoxycholic acid 3-sulfate [boundary] Closed in the default model.

678. EX_gcdca3s(e) (EX_gcdca3s[e])
   Glycochenodeoxycholic acid 3-sulfate [extracellular] <-> Glycochenodeoxycholic acid 3-sulfate [boundary]

679. DM_gdca3s(c) (DM_gdca3s[c])
   Glycodeoxycholic acid 3-sulfate [cytosol] -> Glycodeoxycholic acid 3-sulfate [boundary] Closed in the default model.

680. EX_gdca3s(e) (EX_gdca3s[e])
   Glycodeoxycholic acid 3-sulfate [extracellular] <-> Glycodeoxycholic acid 3-sulfate [boundary]

681. DM_gudca3s(c) (DM_gudca3s[c])
   Glycoursodeoxycholic acid 3-sulfate [cytosol] -> Glycoursodeoxycholic acid 3-sulfate [boundary] Closed in the default model.

682. EX_gudca3s(e) (EX_gudca3s[e])
   Glycoursodeoxycholic acid 3-sulfate [extracellular] <-> Glycoursodeoxycholic acid 3-sulfate [boundary]

683. DM_hca24g(c) (DM_hca24g[c])
   Hyocholic acid-24glucuronide, HCA-24G [cytosol] -> Hyocholic acid-24glucuronide, HCA-24G [boundary] Closed in the default model.

684. EX_hca24g(e) (EX_hca24g[e])
   Hyocholic acid-24glucuronide, HCA-24G [extracellular] <-> Hyocholic acid-24glucuronide, HCA-24G [boundary]

685. DM_hca6g(c) (DM_hca6g[c])
   Hyocholic acid-6glucuronide, HCA-6G [cytosol] -> Hyocholic acid-6glucuronide, HCA-6G [boundary] Closed in the default model.

686. EX_hca6g(e) (EX_hca6g[e])
   Hyocholic acid-6glucuronide, HCA-6G [extracellular] <-> Hyocholic acid-6glucuronide, HCA-6G [boundary]

687. DM_hdca24g(c) (DM_hdca24g[c])
   Hyodeoxycholic acid-24glucuronide, HDCA-24G [cytosol] -> Hyodeoxycholic acid-24glucuronide, HDCA-24G [boundary] Closed in the default model.

688. EX_hdca24g(e) (EX_hdca24g[e])
   Hyodeoxycholic acid-24glucuronide, HDCA-24G [extracellular] <-> Hyodeoxycholic acid-24glucuronide, HDCA-24G [boundary]

689. DM_hdca6g(c) (DM_hdca6g[c])
   Hyodeoxycholic acid-6glucuronide, HDCA-6G [cytosol] -> Hyodeoxycholic acid-6glucuronide, HDCA-6G [boundary] Closed in the default model.

690. EX_hdca6g(e) (EX_hdca6g[e])
   Hyodeoxycholic acid-6glucuronide, HDCA-6G [extracellular] <-> Hyodeoxycholic acid-6glucuronide, HDCA-6G [boundary]

691. DM_hyochol(c) (DM_hyochol[c])
   Hyocholic acid; gamma-Muricholate [cytosol] -> Hyocholic acid; gamma-Muricholate [boundary] Closed in the default model.

692. EX_hyochol(e) (EX_hyochol[e])
   Hyocholic acid; gamma-Muricholate [extracellular] <-> Hyocholic acid; gamma-Muricholate [boundary]

693. DM_icdchol(c) (DM_icdchol[c])
   Isochenodeoxycholic acid; 3beta,7alpha-Dihydroxy-5beta-cholanic acid [cytosol] -> Isochenodeoxycholic acid; 3beta,7alpha-Dihydroxy-5beta-cholanic acid [boundary] Closed in the default model.

694. EX_icdchol(e) (EX_icdchol[e])
   Isochenodeoxycholic acid; 3beta,7alpha-Dihydroxy-5beta-cholanic acid [extracellular] <-> Isochenodeoxycholic acid; 3beta,7alpha-Dihydroxy-5beta-cholanic acid [boundary]

695. DM_isochol(c) (DM_isochol[c])
   Isochenodeoxycholic acid; 3beta,7alpha,12alpha-Trihydroxy-5beta-cholanic acid [cytosol] -> Isochenodeoxycholic acid; 3beta,7alpha,12alpha-Trihydroxy-5beta-cholanic acid [boundary] Closed in the default model.

696. EX_isochol(e) (EX_isochol[e])
   Isochenodeoxycholic acid; 3beta,7alpha,12alpha-Trihydroxy-5beta-cholanic acid [extracellular] <-> Isochenodeoxycholic acid; 3beta,7alpha,12alpha-Trihydroxy-5beta-cholanic acid [boundary]

697. DM_lca24g(c) (DM_lca24g[c])
   Lithocholic acid-24glucuronide, CDCA-24G [cytosol] -> Lithocholic acid-24glucuronide, CDCA-24G [boundary] Closed in the default model.

698. EX_lca24g(e) (EX_lca24g[e])
   Lithocholic acid-24glucuronide, CDCA-24G [extracellular] <-> Lithocholic acid-24glucuronide, CDCA-24G [boundary]

699. DM_lca3g(c) (DM_lca3g[c])
   Lithocholic acid-3glucuronide, CDCA-3G [cytosol] -> Lithocholic acid-3glucuronide, CDCA-3G [boundary] Closed in the default model.

700. EX_lca3g(e) (EX_lca3g[e])
   Lithocholic acid-3glucuronide, CDCA-3G [extracellular] <-> Lithocholic acid-3glucuronide, CDCA-3G [boundary]

701. DM_lca3s(c) (DM_lca3s[c])
   Lithocholic acid 3-sulfate [cytosol] -> Lithocholic acid 3-sulfate [boundary] Closed in the default model.

702. EX_lca3s(e) (EX_lca3s[e])
   Lithocholic acid 3-sulfate [extracellular] <-> Lithocholic acid 3-sulfate [boundary]

703. DM_tca3s(c) (DM_tca3s[c])
   Taurocholic acid 3-sulfate [cytosol] -> Taurocholic acid 3-sulfate [boundary] Closed in the default model.

704. EX_tca3s(e) (EX_tca3s[e])
   Taurocholic acid 3-sulfate [extracellular] <-> Taurocholic acid 3-sulfate [boundary]

705. DM_tcdca3s(c) (DM_tcdca3s[c])
   Taurochenodeoxycholic acid 3-sulfate [cytosol] -> Taurochenodeoxycholic acid 3-sulfate [boundary] Closed in the default model.

706. EX_tcdca3s(e) (EX_tcdca3s[e])
   Taurochenodeoxycholic acid 3-sulfate [extracellular] <-> Taurochenodeoxycholic acid 3-sulfate [boundary]

707. DM_tdca3s(c) (DM_tdca3s[c])
   Taurodeoxycholic acid 3-sulfate [cytosol] -> Taurodeoxycholic acid 3-sulfate [boundary] Closed in the default model.

708. EX_tdca3s(e) (EX_tdca3s[e])
   Taurodeoxycholic acid 3-sulfate [extracellular] <-> Taurodeoxycholic acid 3-sulfate [boundary]

709. DM_thyochol(c) (DM_thyochol[c])
   Taurohyocholic acid; N-(3alpha,6alpha,7alpha-Trihydroxy-5beta-cholan-24-oyl)taurine [cytosol] -> Taurohyocholic acid; N-(3alpha,6alpha,7alpha-Trihydroxy-5beta-cholan-24-oyl)taurine [boundary] Closed in the default model.

710. EX_thyochol(e) (EX_thyochol[e])
   Taurohyocholic acid; N-(3alpha,6alpha,7alpha-Trihydroxy-5beta-cholan-24-oyl)taurine [extracellular] <-> Taurohyocholic acid; N-(3alpha,6alpha,7alpha-Trihydroxy-5beta-cholan-24-oyl)taurine [boundary]

711. DM_tudca3s(c) (DM_tudca3s[c])
   Tauroursodeoxycholic acid 3-sulfate [cytosol] -> Tauroursodeoxycholic acid 3-sulfate [boundary] Closed in the default model.

712. EX_tudca3s(e) (EX_tudca3s[e])
   Tauroursodeoxycholic acid 3-sulfate [extracellular] <-> Tauroursodeoxycholic acid 3-sulfate [boundary]

713. DM_uchol(c) (DM_uchol[c])
   Ursocholic acid; 3alpha,7beta,12alpha-Trihydroxy-5beta-cholan-24-oic acid; 3alpha,7beta,12alpha-Trihydroxy-5beta-cholanic acid; 7beta-Hydroxyisocholic acid; 7-Epicholic acid [cytosol] -> Ursocholic acid; 3alpha,7beta,12alpha-Trihydroxy-5beta-cholan-24-oic acid; 3alpha,7beta,12alpha-Trihydroxy-5beta-cholanic acid; 7beta-Hydroxyisocholic acid; 7-Epicholic acid [boundary] Closed in the default model.

714. EX_uchol(e) (EX_uchol[e])
   Ursocholic acid; 3alpha,7beta,12alpha-Trihydroxy-5beta-cholan-24-oic acid; 3alpha,7beta,12alpha-Trihydroxy-5beta-cholanic acid; 7beta-Hydroxyisocholic acid; 7-Epicholic acid [extracellular] <-> Ursocholic acid; 3alpha,7beta,12alpha-Trihydroxy-5beta-cholan-24-oic acid; 3alpha,7beta,12alpha-Trihydroxy-5beta-cholanic acid; 7beta-Hydroxyisocholic acid; 7-Epicholic acid [boundary]

715. DM_udca3s(c) (DM_udca3s[c])
   Ursodeoxycholic acid 3-sulfate [cytosol] -> Ursodeoxycholic acid 3-sulfate [boundary] Closed in the default model.

716. EX_udca3s(e) (EX_udca3s[e])
   Ursodeoxycholic acid 3-sulfate [extracellular] <-> Ursodeoxycholic acid 3-sulfate [boundary]

717. exchange reaction for 1-OH-midazolam in portal blood (EX_1ohmdz[e])
   1'-OH-midazolam [extracellular] <-> 1'-OH-midazolam [boundary]

718. exchange reaction for 2-hydroxy-atorvastatin-acid in portal blood (EX_2hatvacid[e])
   2-hydroxy-atorvastatin-acid / ortho-hydroxy-atorvastatin acid [extracellular] <-> 2-hydroxy-atorvastatin-acid / ortho-hydroxy-atorvastatin acid [boundary]

719. exchange reaction for 2-hydroxy-atorvastatin-lactone in portal blood (EX_2hatvlac[e])
   2-hydroxy-atorvastatin-lactone / ortho-hydroxy-atorvastatin lactone [extracellular] <-> 2-hydroxy-atorvastatin-lactone / ortho-hydroxy-atorvastatin lactone [boundary]

720. exchange reaction for 3-hydroxy pravastatin in portal blood (EX_3hpvs[e])
   3'-S-hydroxy-pravastatin [extracellular] <-> 3'-S-hydroxy-pravastatin [boundary]

721. exchange reaction of 3-S-hydroxy-pravastatin-tetranor in hepatic vein (EX_3hpvstet[e])
   3'-S-hydroxy-pravastatin-tetranor [extracellular] <-> 3'-S-hydroxy-pravastatin-tetranor [boundary]

722. exchange reaction for 3-alpha-iso-pravastatin in portal blood (EX_3ispvs[e])
   3-alpha-iso-pravastatin [extracellular] <-> 3-alpha-iso-pravastatin [boundary]

723. exchange reaction for 4-hydroxy-atorvastatin-acid in portal blood (EX_4hatvacid[e])
   4-hydroxy-atorvastatin-acid / para-hydroxy-atorvastatin acid [extracellular] <-> 4-hydroxy-atorvastatin-acid / para-hydroxy-atorvastatin acid [boundary]

724. exchange reaction for 4-hydroxy-atorvastatin-lactone in portal blood (EX_4hatvlac[e])
   4-hydroxy-atorvastatin-lactone / para-hydroxy-atorvastatin lactone [extracellular] <-> 4-hydroxy-atorvastatin-lactone / para-hydroxy-atorvastatin lactone [boundary]

725. exchange reaction for 4-OH-midazolam in hepatic vein (EX_4ohmdz[e])
   4-OH-midazolam [extracellular] <-> 4-OH-midazolam [boundary]

726. exchange reaction of 3-keto-5,6,-dihydroxy-pravastatin in hepatic vein (EX_56dhpvs[e])
   3-keto-5,6,-dihydroxy-pravastatin [extracellular] <-> 3-keto-5,6,-dihydroxy-pravastatin [boundary]

727. exchange reaction of 5,6-epoxy-3-alpha-iso-pravastatin in hepatic vein (EX_56eppvs[e])
   5,6-epoxy-3-alpha-iso-pravastatin [extracellular] <-> 5,6-epoxy-3-alpha-iso-pravastatin [boundary]

728. exchange reaction for 6-epi-pravastatin in portal blood (EX_6epvs[e])
   6-epipravastatin [extracellular] <-> 6-epipravastatin [boundary]

729. exchange reaction for 6-exomethylene-lovastatin-acid form in bile (EX_6melvacid[e])
   6'-exomethylene-lovastatin-acid form [extracellular] <-> 6'-exomethylene-lovastatin-acid form [boundary]

730. exchange reaction of 7-hydroxy-3-alpha-iso-pravastatin in hepatic vein (EX_7hpvs[e])
   7-hydroxy-3-alpha-iso-pravastatin [extracellular] <-> 7-hydroxy-3-alpha-iso-pravastatin [boundary]

731. exchange reaction for acetaminophen in small intestinal lumen (EX_acmp[e])
   acetaminophen/paracetamol [extracellular] <-> acetaminophen/paracetamol [boundary]

732. exchange reaction for acetaminophen-glucuronide-conjugate in portal blood (EX_acmpglu[e])
   Acetaminophen glucuronide [extracellular] <-> Acetaminophen glucuronide [boundary]

733. exchange reaction for acetaminophen-glutathione-conjugate in intestinal lumen (EX_acmpglut[e])
   acetaminophen-glutathione-conjugate [extracellular] <-> acetaminophen-glutathione-conjugate [boundary]

734. exchange reaction for allopurinol in intestinal lumen (EX_allop[e])
   allopurinol [extracellular] <-> allopurinol [boundary]

735. exchange reaction for atorvastatin in intestinal lumen (EX_atvacid[e])
   atorvastatin-acid [extracellular] <-> atorvastatin-acid [boundary]

736. exchange reaction for atorvastatin-lactone in portal blood (EX_atvlac[e])
   atorvastatin-lactone [extracellular] <-> atorvastatin-lactone [boundary]

737. exchange reaction for S-carboxy ibuprofen in hepatic vein (EX_caribup_s[e])
   S-carboxy ibuprofen [extracellular] <-> S-carboxy ibuprofen [boundary]

738. exchange reaction for cerivastatin in intestinal lumen (EX_crvs[e])
   cerivastatin [extracellular] <-> cerivastatin [boundary]

739. exchange reaction for cerivastatin-M1 in hepatic vein (EX_crvsm1[e])
   cerivastatin-M1 [extracellular] <-> cerivastatin-M1 [boundary]

740. exchange reaction for cerivastatin-M23 in hepatic vein (EX_crvsm23[e])
   cerivastatin-M23 [extracellular] <-> cerivastatin-M23 [boundary]

741. exchange reaction for cerivastatin-M24 in hepatic vein (EX_crvsm24[e])
   cerivastatin-M24 [extracellular] <-> cerivastatin-M24 [boundary]

742. exchange reaction for cyclosporine in intestinal lumen (EX_csa[e])
   cyclosporine [extracellular] <-> cyclosporine [boundary]

743. exchange reaction of desacyl dehydro-pravastatin in hepatic vein (EX_dspvs[e])
   desacyl dehydro-pravastatin [extracellular] <-> desacyl dehydro-pravastatin [boundary]

744. exchange reaction for fluvastatin in intestinal lumen (EX_fvs[e])
   fluvastatin [extracellular] <-> fluvastatin [boundary]

745. exchange reaction for ibuprofen_R in intestinal lumen (EX_ibup_R[e])
   ibuprofen-R [extracellular] <-> ibuprofen-R [boundary]

746. exchange reaction for 3-hydroxy-iso-delta-4,5-hydroxy acid form of lovastatin in bile (EX_isolvstacid[e])
   3'-hydroxy-iso-delta-4',5'-hydroxy acid form of lovastatin [extracellular] <-> 3'-hydroxy-iso-delta-4',5'-hydroxy acid form of lovastatin [boundary]

747. exchange reaction for losartan in intestinal lumen (EX_lstn[e])
   Losartan [extracellular] <-> Losartan [boundary]

748. exchange reaction for lovastatin in intestinal lumen (EX_lvst[e])
   lovastatin lactone form [extracellular] <-> lovastatin lactone form [boundary]

749. exchange reaction for midazolam in intestinal lumen (EX_mdz[e])
   Midazolam [extracellular] <-> Midazolam [boundary]

750. exchange reaction for acetaminophen-mercapturate-conjugate in portal blood (EX_meracmp[e])
   acetaminophen-mercapturate-conjugate/N-acetyl-cysteine-acetaminophen [extracellular] <-> acetaminophen-mercapturate-conjugate/N-acetyl-cysteine-acetaminophen [boundary]

751. exchange reaction for pitavastatin in intestinal lumen (EX_ptvst[e])
   pitavastatin [extracellular] <-> pitavastatin [boundary]

752. exchange reaction for pravastatin in intestinal lumen (EX_pvs[e])
   pravastatin [extracellular] <-> pravastatin [boundary]

753. exchange reaction of pravastatin glucuronide in hepatic vein (EX_pvsgluc[e])
   pravastatin glucuronide [extracellular] <-> pravastatin glucuronide [boundary]

754. exchange reaction for rosuvastatin in intestinal lumen (EX_rsv[e])
   rosuvastatin [extracellular] <-> rosuvastatin [boundary]

755. exchange reaction for simvastatin in intestinal lumen (EX_smv[e])
   simvastatin lactone form [extracellular] <-> simvastatin lactone form [boundary]

756. exchange reaction for simvastatin dihydroxy acid form in hepatic vein (EX_smvacid[e])
   simvastatin dihydroxy acid form [extracellular] <-> simvastatin dihydroxy acid form [boundary]

757. exchange reaction for acetaminophen-sulphate in hepatic vein (EX_sulpacmp[e])
   sulphate-conjugate-acetaminophen [extracellular] <-> sulphate-conjugate-acetaminophen [boundary]

758. exchange reaction for tacrolimus in intestinal lumen (EX_tacr[e])
   Tacrolimus [extracellular] <-> Tacrolimus [boundary]

759. exchange reaction of triol metabolite of pravastatin in hepatic vein (EX_tripvs[e])
   triol metabolite of pravastatin [extracellular] <-> triol metabolite of pravastatin [boundary]

760. EX_M02956[e]
   TAG-chylomicron pool [extracellular] <-> TAG-chylomicron pool [boundary]

761. EX_M00234[e]
   1,2-diacylglycerol-chylomicron pool [extracellular] <-> 1,2-diacylglycerol-chylomicron pool [boundary]

762. EX_M01807[e]
   fatty acid-chylomicron pool [extracellular] <-> fatty acid-chylomicron pool [boundary]

763. EX_M00503[e]
   1-acylglycerol-chylomicron pool [extracellular] <-> 1-acylglycerol-chylomicron pool [boundary]

764. EX_M00510[e]
   1-acylglycerol-VLDL pool [extracellular] <-> 1-acylglycerol-VLDL pool [boundary]

765. EX_M00003[e]
   (10Z)-heptadecenoic acid [extracellular] <-> (10Z)-heptadecenoic acid [boundary]

766. EX_M00008[e]
   (11Z,14Z)-eicosadienoic acid [extracellular] <-> (11Z,14Z)-eicosadienoic acid [boundary]

767. EX_M00010[e]
   (11Z,14Z,17Z)-eicosatrienoic acid [extracellular] <-> (11Z,14Z,17Z)-eicosatrienoic acid [boundary]

768. EX_M00017[e]
   (13Z)-eicosenoic acid [extracellular] <-> (13Z)-eicosenoic acid [boundary]

769. EX_M00019[e]
   (13Z)-octadecenoic acid [extracellular] <-> (13Z)-octadecenoic acid [boundary]

770. EX_M00021[e]
   (13Z,16Z)-docosadienoic acid [extracellular] <-> (13Z,16Z)-docosadienoic acid [boundary]

771. EX_M00115[e]
   (7Z)-octadecenoic acid [extracellular] <-> (7Z)-octadecenoic acid [boundary]

772. EX_M00117[e]
   (7Z)-tetradecenoic acid [extracellular] <-> (7Z)-tetradecenoic acid [boundary]

773. EX_M00260[e]
   10,13,16,19-docosatetraenoic acid [extracellular] <-> 10,13,16,19-docosatetraenoic acid [boundary]

774. EX_M00265[e]
   10,13,16-docosatriynoic acid [extracellular] <-> 10,13,16-docosatriynoic acid [boundary]

775. EX_M00315[e]
   12,15,18,21-tetracosatetraenoic acid [extracellular] <-> 12,15,18,21-tetracosatetraenoic acid [boundary]

776. EX_M00341[e]
   13,16,19-docosatrienoic acid [extracellular] <-> 13,16,19-docosatrienoic acid [boundary]

777. EX_M01197[e]
   7-palmitoleic acid [extracellular] <-> 7-palmitoleic acid [boundary]

778. EX_M01207[e]
   8,11-eicosadienoic acid [extracellular] <-> 8,11-eicosadienoic acid [boundary]

779. EX_M01235[e]
   9-eicosenoic acid [extracellular] <-> 9-eicosenoic acid [boundary]

780. EX_M01238[e]
   9-heptadecylenic acid [extracellular] <-> 9-heptadecylenic acid [boundary]

781. EX_M01582[e]
   cis-cetoleic acid [extracellular] <-> cis-cetoleic acid [boundary]

782. EX_M02053[e]
   henicosanoic acid [extracellular] <-> henicosanoic acid [boundary]

783. EX_M02457[e]
   mead acid [extracellular] <-> mead acid [boundary]

784. EX_M02613[e]
   nonadecylic acid [extracellular] <-> nonadecylic acid [boundary]

785. EX_M02745[e]
   physeteric acid [extracellular] <-> physeteric acid [boundary]

786. EX_M03045[e]
   tricosanoic acid [extracellular] <-> tricosanoic acid [boundary]

787. EX_M03051[e]
   tridecylic acid [extracellular] <-> tridecylic acid [boundary]

788. EX_M03153[e]
   ximenic acid [extracellular] <-> ximenic acid [boundary]

789. EX_HC02080[e]
   bile-PC pool [extracellular] <-> bile-PC pool [boundary]

790. EX_h2co3[e]
   carbonate [extracellular] <-> carbonate [boundary]

791. EX_M02446[e]
   maltoheptaose [extracellular] <-> maltoheptaose [boundary]

792. EX_M02447[e]
   maltohexaose [extracellular] <-> maltohexaose [boundary]

793. EX_M02449[e]
   maltopentaose [extracellular] <-> maltopentaose [boundary]

794. EX_M02451[e]
   maltotetraose [extracellular] <-> maltotetraose [boundary]

795. EX_M02035[e]
   guanidine [extracellular] <-> guanidine [boundary]

796. EX_M02467[e]
   metformin [extracellular] <-> metformin [boundary]

797. Sink his L[c] (sink_his_L[c])
   histidine [cytosol] -> histidine [boundary] Closed in the default model.

798. Sink ile L[c] (sink_ile_L[c])
   isoleucine [cytosol] -> isoleucine [boundary] Closed in the default model.

799. Sink leu L[c] (sink_leu_L[c])
   leucine [cytosol] -> leucine [boundary] Closed in the default model.

800. Sink lys L[c] (sink_lys_L[c])
   lysine [cytosol] -> lysine [boundary] Closed in the default model.

801. Sink met L[c] (sink_met_L[c])
   methionine [cytosol] -> methionine [boundary] Closed in the default model.

802. Sink phe L[c] (sink_phe_L[c])
   phenylalanine [cytosol] -> phenylalanine [boundary] Closed in the default model.

803. Sink thr L[c] (sink_thr_L[c])
   threonine [cytosol] -> threonine [boundary] Closed in the default model.

804. Sink trp L[c] (sink_trp_L[c])
   tryptophan [cytosol] -> tryptophan [boundary] Closed in the default model.

805. Sink val L[c] (sink_val_L[c])
   valine [cytosol] -> valine [boundary] Closed in the default model.

806. Sink ala L[c] (sink_ala_L[c])
   alanine [cytosol] -> alanine [boundary] Closed in the default model.

807. Sink arg L[c] (sink_arg_L[c])
   arginine [cytosol] -> arginine [boundary] Closed in the default model.

808. Sink asn L[c] (sink_asn_L[c])
   asparagine [cytosol] -> asparagine [boundary] Closed in the default model.

809. Sink asp L[c] (sink_asp_L[c])
   aspartate [cytosol] -> aspartate [boundary] Closed in the default model.

810. Sink cys L[c] (sink_cys_L[c])
   cysteine [cytosol] -> cysteine [boundary] Closed in the default model.

811. Sink gln L[c] (sink_gln_L[c])
   glutamine [cytosol] -> glutamine [boundary] Closed in the default model.

812. Sink glu L[c] (sink_glu_L[c])
   glutamate [cytosol] -> glutamate [boundary] Closed in the default model.

813. Sink pro L[c] (sink_pro_L[c])
   proline [cytosol] -> proline [boundary] Closed in the default model.

814. Sink ser L[c] (sink_ser_L[c])
   serine [cytosol] -> serine [boundary] Closed in the default model.

815. Sink tyr L[c] (sink_tyr_L[c])
   tyrosine [cytosol] -> tyrosine [boundary] Closed in the default model.

816. Sink_gly[c] (sink_gly[c])
   glycine [cytosol] -> glycine [boundary] Closed in the default model.

817. DM_CE5026[c]
   5-S-glutathionyl-L-dopa [cytosol] -> 5-S-glutathionyl-L-dopa [boundary] Closed in the default model.

818. DM_4glu56dihdind[c]
   4-S-Glutathionyl-5,6-Dihydroxyindoline [cytosol] -> 4-S-Glutathionyl-5,6-Dihydroxyindoline [boundary] Closed in the default model.

819. DM_CE5025[c]
   5-S-glutathionyl-dopamine [cytosol] -> 5-S-glutathionyl-dopamine [boundary] Closed in the default model.

820. DM_CE4888[c]
   dopaminochrome [cytosol] -> dopaminochrome [boundary] Closed in the default model.

821. DM_4abut[c]
   4-aminobutyrate [cytosol] -> 4-aminobutyrate [boundary] Closed in the default model.

822. DM_dopa[c]
   dopamine [cytosol] -> dopamine [boundary] Closed in the default model.

823. DM_srtn[c]
   serotonin [cytosol] -> serotonin [boundary] Closed in the default model.

824. DM_adrnl[c]
   adrenaline [cytosol] -> adrenaline [boundary] Closed in the default model.

825. DM_ach[c]
   acetylcholine [cytosol] -> acetylcholine [boundary] Closed in the default model.

826. DM_hista[c]
   histamine [cytosol] -> histamine [boundary] Closed in the default model.

827. DM_kynate[c]
   4-hydroxy-2-quinolinecarboxylic acid [cytosol] -> 4-hydroxy-2-quinolinecarboxylic acid [boundary] Closed in the default model.

828. DM_nrpphr[c]
   noradrenaline [cytosol] -> noradrenaline [boundary] Closed in the default model.

829. DM_tym[c]
   tyramine [cytosol] -> tyramine [boundary] Closed in the default model.

830. DM_Lkynr[c]
   kynurenine [cytosol] -> kynurenine [boundary] Closed in the default model.

831. DM_cbl2[m]
   cob(II)alamin [mitochondria] -> cob(II)alamin [boundary] Closed in the default model.

832. DM_cbl1[m]
   cob(I)alamin [mitochondria] -> cob(I)alamin [boundary] Closed in the default model.

833. DM_btn[m]
   biotin [mitochondria] -> biotin [boundary] Closed in the default model.

834. DM_btn[n]
   biotin [nucleus] -> biotin [boundary] Closed in the default model.

835. HMR_10011
   fatty acid-LD-PE pool [extracellular] <-> fatty acid-LD-PE pool [boundary]